LPL_RA12 (Devlin-Moyer/macaw): Valine, leucine and isoleucine degradation
Organism: Lactiplantibacillus plantarum WCFS1
4 reactions and 2 genes.

reaction | equation | compartment | EC | gene rule | PMID
L-Leucine:2-oxoglutarate aminotransferase | 2-Oxoglutarate + L-Leucine ⇌ L-Glutamate + 4-Methyl-2-oxopentanoate | system | 2.6.1.6, 2.6.1.42, 2.6.1.67 | lp_2390 | -
L-Valine:2-oxoglutarate aminotransferase | 2-Oxoglutarate + L-Valine ⇌ L-Glutamate + 3-Methyl-2-oxobutanoic acid | system | 2.6.1.6, 2.6.1.42 | lp_2390 | -
L-Isoleucine:2-oxoglutarate aminotransferase | 2-Oxoglutarate + L-Isoleucine ⇌ L-Glutamate + (S)-3-Methyl-2-oxopentanoic acid | system | 2.6.1.42 | lp_2390 | -
3-Hydroxy-2-methylpropanoate:NAD+ oxidoreductase | NAD+ + (S)-3-Hydroxyisobutyrate ⇌ NADH + H+ + (S)-Methylmalonate semialdehyde | system | 1.1.1.31, 1.1.1.35 | lp_2548 | -

Genes: lp_2390, lp_2548